Fatty acid degradation in Mahella australiensis (strain DSM 15567 / CIP 107919 / 50-1 BON)
Subsystem of Path2Models BMID000000141131, a genome-scale metabolic model of Mahella australiensis (strain DSM 15567 / CIP 107919 / 50-1 BON). It holds 3 reactions and 8 genes.
The model assigns no subsystems; reactions are grouped by the KEGG pathway of their KEGG reaction, so a group may be only a fragment of its pathway. Arrows are two-way because the pipeline did not curate directions.

- H2O + aldehyde + an oxidized electron acceptor <=> H(+) + AH2 + fatty acid anion in the intracellular. aldehyde:acceptor oxidoreductase (EC 1.2.99.3, 1.2.99.6, 1.2.99.7), encoded by MetaCyc_GH33_2158_MONOMER.
- H2O + aldehyde + NAD(+) <=> 2 H(+) + NADH(2-) + fatty acid anion in the intracellular. Aldehyde:NAD+ oxidoreductase (EC 1.2.1.3, 1.2.1.5), encoded by MetaCyc_GH33_843_MONOMER or MetaCyc_GH33_852_MONOMER or MetaCyc_GH33_1350_MONOMER or MetaCyc_GH33_2758_MONOMER.
- H(+) + NADH(2-) + aldehyde <=> NAD(+) + a primary alcohol in the intracellular. primary_alcohol:NAD+ oxidoreductase (EC 1.1.1.1, 1.1.1.71), encoded by MetaCyc_GH33_417_MONOMER or MetaCyc_GH33_488_MONOMER or MetaCyc_GH33_2388_MONOMER.

Genes: MetaCyc_GH33_2158_MONOMER, MetaCyc_GH33_843_MONOMER, MetaCyc_GH33_852_MONOMER, MetaCyc_GH33_1350_MONOMER, MetaCyc_GH33_2758_MONOMER, MetaCyc_GH33_417_MONOMER, MetaCyc_GH33_488_MONOMER, MetaCyc_GH33_2388_MONOMER